AGORA2 Ralstonia pickettii 12J: Propanoate metabolism
Organism: Ralstonia pickettii 12J
10 reactions and 25 genes.

1. Acetoacetyl Coenzyme A:Acetate Coa-Transferase, EC 6.2.1.16
   Acetoacetate + ATP + CoA → Acetoacetyl-CoA + AMP + Diphosphate  (cytosol)
   Genes: RPIC_RS03200 or ((RPIC_RS00520 or RPIC_RS11885 or RPIC_RS18280 or RPIC_RS03560 or RPIC_RS01555 or RPIC_RS19710 or RPIC_RS02030 or RPIC_RS12955 or RPIC_RS15300) and unknown gene)
   Rhea 16120; KEGG R01357; MetaNetX MNXR95136

2. Methylmalonyl-CoA mutase, EC 5.4.99.2
   Succinyl-CoA ⇌ (R)-methylmalonyl-CoA(5-)  (cytosol)
   Genes: RPIC_RS00430
   MetaNetX MNXR3604

3. Acetate Coenzyme A Ligase (ADP-Forming), EC 6.2.1.13
   ATP + CoA + Propionate → ADP + phosphate + Propanoyl-CoA  (cytosol)
   Genes: (RPIC_RS10325 or RPIC_RS20515 or RPIC_RS19680 or RPIC_RS19030 or RPIC_RS22940) and RPIC_RS10030
   MetaNetX MNXR95221

4. 2-Methylcitrate Synthase, EC 2.3.3.5
   H2O + Oxaloacetate + Propanoyl-CoA → 2-methylcitrate(3-) + CoA + H+  (cytosol)
   Genes: RPIC_RS19150 or RPIC_RS17670
   Rhea 23783; KEGG R00931; MetaNetX MNXR101417

5. 2-methylcitrate dehydratase, EC 4.2.1.79
   2-methylcitrate(3-) → (Z)-but-2-ene-1,2,3-tricarboxylate + H2O  (cytosol)
   Genes: RPIC_RS19145
   MetaNetX MNXR33677

6. 2-Methylisocitrate Dehydratase, EC 4.2.1.99
   (Z)-but-2-ene-1,2,3-tricarboxylate + H2O ⇌ (2S,3R)-3-hydroxybutane-1,2,3-tricarboxylate  (cytosol)
   Genes: RPIC_RS10610
   MetaNetX MNXR3548

7. methylisocitrate lyase, EC 4.1.3.30
   (2S,3R)-3-hydroxybutane-1,2,3-tricarboxylate ⇌ Pyruvate + Succinate  (cytosol)
   Genes: RPIC_RS19155 or RPIC_RS10595
   MetaNetX MNXR3442

8. Phosphate acetyltransferase, EC 2.3.1.8
   phosphate + Propanoyl-CoA → CoA + Propanoyl phosphate  (cytosol)
   Genes: RPIC_RS21370
   MetaNetX MNXR4501

9. Propionate kinase, EC 2.7.2.1
   ADP + Propanoyl phosphate ⇌ ATP + Propionate  (cytosol)
   Genes: RPIC_RS21375
   MetaNetX MNXR4375

10. Acetyl Coenzyme A Synthase (Propionate), EC 6.2.1.17
   ATP + CoA + Propionate → AMP + Propanoyl-CoA + Diphosphate  (cytosol)
   Genes: RPIC_RS10030
   MetaNetX MNXR95222

Genes: RPIC_RS03200, RPIC_RS00520, RPIC_RS11885, RPIC_RS18280, RPIC_RS03560, RPIC_RS01555, RPIC_RS19710, RPIC_RS02030, RPIC_RS12955, RPIC_RS15300, RPIC_RS10325, RPIC_RS20515, RPIC_RS19680, RPIC_RS19030, RPIC_RS22940, RPIC_RS10030, RPIC_RS19145, RPIC_RS19155, RPIC_RS10595, RPIC_RS19150, RPIC_RS17670, RPIC_RS10610, RPIC_RS00430, RPIC_RS21375, RPIC_RS21370